# Cardiolipin Biosynthesis CL(i-15:0/i-15:0/18:2(9Z,11Z)/25:0) (PW539346)

Organism: Mus musculus
Category: Metabolic
Propagated by homology from PW450956

## Summary
Cardiolipin (CL) is an important component of the inner mitochondrial membrane where it constitutes about 20% of the total lipid composition. It is essential for the optimal function of numerous enzymes that are involved in mitochondrial energy metabolism (Wikipedia). Cardiolipin biosynthesis occurs mainly in the mitochondria, but there also exists an alternative synthesis route for CDP-diacylglycerol that takes place in the endoplasmic reticulum. This second route may supplement this pathway. All membrane-localized enzymes are coloured dark green in the image. First, dihydroxyacetone phosphate (or glycerone phosphate) from glycolysis is used by the cytosolic enzyme glycerol-3-phosphate dehydrogenase [NAD(+)] to synthesize sn-glycerol 3-phosphate. Second, the mitochondrial outer membrane enzyme glycerol-3-phosphate acyltransferase esterifies an acyl-group to the sn-1 position of sn-glycerol 3-phosphate to form 1-acyl-sn-glycerol 3-phosphate (lysophosphatidic acid or LPA). Third, the enzyme 1-acyl-sn-glycerol-3-phosphate acyltransferase converts LPA into phosphatidic acid (PA or 1,2-diacyl-sn-glycerol 3-phosphate) by esterifying an acyl-group to the sn-2 position of the glycerol backbone. PA is then transferred to the inner mitochondrial membrane to continue cardiolipin synthesis. Fourth, magnesium-dependent phosphatidate cytidylyltransferase catalyzes the conversion of PA into CDP-diacylglycerol. Fifth, CDP-diacylglycerol--glycerol-3-phosphate 3-phosphatidyltransferase synthesizes phosphatidylglycerophosphate (PGP). Sixth, phosphatidylglycerophosphatase and protein-tyrosine phosphatase dephosphorylates PGP to form phosphatidylglycerol (PG). Last, cardiolipin synthase catalyzes the synthesis of cardiolipin by transferring a phosphatidyl group from a second CDP-diacylglycerol to PG. It requires a divalent metal cation cofactor.

## Reactions among these elements
1. Dihydroxyacetone phosphate + NADH => Glycerol 3-phosphate + NAD; catalyst: Glycerol-3-phosphate dehydrogenase [NAD(+)], cytoplasmic (Gpd1)
2. Isopentadecanoyl-CoA + Glycerol 3-phosphate => Coenzyme A + LysoPA(i-15:0/0:0); catalyst: Glycerol-3-phosphate acyltransferase

## Proteins
Glycerol-3-phosphate dehydrogenase [NAD(+)], cytoplasmic (Gpd1, P13707); Glycerol-3-phosphate dehydrogenase [NAD(+)], cytoplasmic (Gpd1, Q5DTS5); 1-Acyl-sn-glycerol-3-phosphate acyltransferase epsilon (Agpat5, Q9D1E8); 1-acyl-sn-glycerol-3-phosphate acyltransferase epsilon (Agpat5, Q8CGN6); Phosphatidate cytidylyltransferase 2 (Cds2, Q99L43); Phosphatidate cytidylyltransferase 2 (Cds2, Q6NSU1); CDP-diacylglycerol--glycerol-3-phosphate 3-phosphatidyltransferase, mitochondrial (Pgs1, Q8BHF7); CDP-diacylglycerol--glycerol-3-phosphate 3-phosphatidyltransferase, mitochondrial (Pgs1, Q8R4R7); Phosphatidylglycerophosphatase and protein-tyrosine phosphatase 1 (Ptpmt1, Q66GT5); Phosphatidylglycerophosphatase and protein-tyrosine phosphatase 1 (Ptpmt1, Q9D622); Glycerol-3-phosphate acyltransferase; Cardiolipin synthase

## Genes in the diagram
Gpam, Crls1

## Metabolites
CDP-DG(i-15:0/i-15:0); Coenzyme A; Cytidine monophosphate; Cytidine triphosphate; Dihydroxyacetone phosphate; Glycerol 3-phosphate; Hydrogen Ion; Isopentadecanoyl-CoA; LysoPA(i-15:0/0:0); NAD; NADH; PA(i-15:0/i-15:0); PG(16:0/16:0); Phosphate; Pyrophosphate; Water